FOLATE-SYN-GS1 in an organism or community that the file does not name
Subsystem of AC (cumbof/muODE), a genome-scale metabolic model of an organism or community that the file does not name. It holds 21 reactions and 10 genes.

1. GTP 7,8-8,9-dihydrolase, EC 3.5.4.16
   H2O + GTP → 2 H+ + Formate + 7,8-Dihydroneopterin 3'-triphosphate  (cytosol)
   Genes: CP102254_1_1426
   KEGG R00424; MetaNetX MNXR100453

2. formamidopyrimidine nucleoside triphosphate amidohydrolase, EC 3.5.4.16
   H2O + Formamidopyrimidine nucleoside triphosphate ⇌ H+ + Formate + 2,5-Diaminopyrimidine nucleoside triphosphate  (cytosol)
   Genes: CP102254_1_1426
   MetaNetX MNXR105382

3. 2,5-Diaminopyrimidine nucleoside triphosphate mutase, EC 3.5.4.16
   2,5-Diaminopyrimidine nucleoside triphosphate ⇌ 2,5-Diamino-6-(5'-triphosphoryl-3',4'-trihydroxy-2'-oxopentyl)- amino-4-oxopyrimidine  (cytosol)
   Genes: CP102254_1_1426
   KEGG R05048; MetaNetX MNXR105383

4. 2-Amino-4-hydroxy-6-(erythro-1,2,3-trihydroxypropyl) dihydropteridine triphosphate hydrolase, EC 3.5.4.16
   2,5-Diamino-6-(5'-triphosphoryl-3',4'-trihydroxy-2'-oxopentyl)- amino-4-oxopyrimidine → H2O + 7,8-Dihydroneopterin 3'-triphosphate  (cytosol)
   Genes: CP102254_1_1426
   KEGG R04639; MetaNetX MNXR105370

5. 2-Amino-4-hydroxy-6-(erythro-1,2,3-trihydroxypropyl) dihydropteridine triphosphate phosphohydrolase (alkaline optimum), EC 3.1.3.1
   3 H2O + 7,8-Dihydroneopterin 3'-triphosphate → 3 Phosphate + 2 H+ + Dihydroneopterin  (cytosol)
   MetaNetX MNXR95665

6. 2-amino-4-hydroxy-6-(D-erythro-1,2,3-trihydroxypropyl)-7,8-dihydropteridine glycolaldehyde-lyase, EC 4.1.2.25
   Dihydroneopterin → Glycolaldehyde + 6-hydroxymethyl dihydropterin  (cytosol)
   Genes: CP102254_1_854
   MetaNetX MNXR97415

7. 2-amino-4-hydroxy-6-hydroxymethyl-7,8-dihydropteridine:4-aminobenzoate 2-amino-4-hydroxydihydropteridine-6-methenyltransferase, EC 2.5.1.15
   ABEE + 6-hydroxymethyl dihydropterin → H2O + Dihydropteroate  (cytosol)
   Genes: CP102254_1_853
   MetaNetX MNXR107926

8. 7,8-dihydropteroate:L-glutamate ligase (ADP-forming), EC 6.3.2.12
   ATP + L-Glutamate + Dihydropteroate → Phosphate + H+ + ADP + Dihydrofolate  (cytosol)
   Genes: CP102254_1_2598 or CP102254_1_851
   MetaNetX MNXR97403

9. 5,6,7,8-Tetrahydrofolate:NAD+ oxidoreductase, EC 1.5.1.3
   NAD + Tetrahydrofolate ⇌ H+ + NADH + Dihydrofolate  (cytosol)
   Genes: CP102254_1_1258 or CP102254_1_1323 or CP102254_1_2536 or CP102254_1_3179
   KEGG R00936; MetaNetX MNXR97402

10. 5,6,7,8-Tetrahydrofolate:NADP+ oxidoreductase, EC 1.5.1.3
   NADP + Tetrahydrofolate ⇌ H+ + NADPH + Dihydrofolate  (cytosol)
   Genes: CP102254_1_1258 or CP102254_1_1323 or CP102254_1_2536 or CP102254_1_3179
   KEGG R00939; MetaNetX MNXR97401

11. Dihydrofolate:NAD+ oxidoreductase, EC 1.5.1.3
   NAD + Dihydrofolate ⇌ H+ + NADH + Folate  (cytosol)
   Genes: CP102254_1_1258 or CP102254_1_1323 or CP102254_1_2536 or CP102254_1_3179
   KEGG R02235; MetaNetX MNXR97399

12. Dihydrofolate:NADP+ oxidoreductase, EC 1.5.1.3
   H+ + NADPH + Folate → NADP + Dihydrofolate  (cytosol)
   Genes: CP102254_1_1258 or CP102254_1_1323 or CP102254_1_2536 or CP102254_1_3179
   KEGG R02236; MetaNetX MNXR97400

13. 5,6,7,8-tetrahydrofolate:NADP+ oxidoreductase, EC 1.5.1.3
   2 H+ + 2 NADPH + Folate → 2 NADP + Tetrahydrofolate  (cytosol)
   Genes: CP102254_1_1258 or CP102254_1_1323 or CP102254_1_2536 or CP102254_1_3179
   KEGG R00940; MetaNetX MNXR104810

14. 5,6,7,8-Tetrahydrofolate:NAD+ oxidoreductase, EC 1.5.1.3
   2 H+ + 2 NADH + Folate → 2 NAD + Tetrahydrofolate  (cytosol)
   Genes: CP102254_1_1258 or CP102254_1_1323 or CP102254_1_2536 or CP102254_1_3179
   KEGG R00937; MetaNetX MNXR104809

15. GTP 8,9-hydrolase, EC 3.5.4.16
   H2O + GTP → H+ + Formamidopyrimidine nucleoside triphosphate  (cytosol)
   Genes: CP102254_1_1426
   MetaNetX MNXR105308

16. Glycerone phosphate phosphohydrolase (alkaline optimum), EC 3.1.3.1
   H2O + Glycerone-phosphate → Phosphate + Glycerone  (cytosol)
   KEGG R01010; MetaNetX MNXR95764

17. 10-Formyltetrahydrofolate:L-glutamate ligase (ADP-forming), EC 6.3.2.12
   ATP + L-Glutamate + 10-Formyltetrahydrofolate → Phosphate + H+ + ADP + 10-Formyl-THF-L-glutamate  (cytosol)
   Genes: CP102254_1_2598 or CP102254_1_851
   MetaNetX MNXR107108

18. thiamin monophosphate phosphohydrolase, EC 3.1.3.100
   H2O + Thiamine phosphate → Phosphate + Thiamin  (cytosol)
   Genes: CP102254_1_2415
   KEGG R02135; MetaNetX MNXR104823

19. 4-Nitrophenyl phosphate phosphohydrolase, EC 3.1.3.1
   H2O + 4-Nitrophenyl phosphate → Phosphate + PNP  (cytosol)
   KEGG R03024; MetaNetX MNXR107896

20. 2-amino-4-hydroxy-6-hydroxymethyl-7,8-dihydropteridine-diphosphate:4-aminobenzoate 2-amino-4-hydroxydihydropteridine-6-methenyltransferase, EC 2.5.1.15
   ABEE + 2-Amino-4-hydroxy-6-hydroxymethyl-7-8-dihydropteridinediphosphate → PPi + H+ + Dihydropteroate  (cytosol)
   Genes: CP102254_1_853
   MetaNetX MNXR97439

21. alkaline phosphatase, EC 3.1.3.1
   H2O + ethylphosphate → Phosphate + Ethanol  (cytosol)